Selenocompound metabolism - Clostridium sp. MF28
KEGG pathway clom00450
Organism: Clostridium sp. MF28 (Prokaryotes > Bacteria > Clostridia > Clostridium)
Derived from the reference map by orthology, which does not show that the pathway is active here.
Only part of this genome's gene assignments is listed here.
Class: Metabolism > Metabolism of other amino acids

[Reactions]
* L-Selenocysteine => L-Selenocystathionine. O-Phosphorylhomoserine + L-Selenocysteine <=> L-Selenocystathionine + Orthophosphate (R04944, EC 2.5.1.48). Catalysed by cystathionine gamma-synthase: AXY43_15490.
* L-Selenocystathionine => Selenohomocysteine. L-Selenocystathionine + H2O <=> Selenohomocysteine + Ammonia + Pyruvate (R04941, EC 4.4.1.13). Catalysed by cysteine-S-conjugate beta-lyase: AXY43_01475.
* L-Selenocysteine => L-Selenocystathionine. O-Succinyl-L-homoserine + L-Selenocysteine <=> L-Selenocystathionine + Succinate (R04946, EC 2.5.1.48). Catalysed by cystathionine gamma-synthase: AXY43_15490.
